. (ModelSEED/MicrobiomeNotebooks): Streptomycin biosynthesis
Organism: [Clostridium] methylpentosum DSM 5476
6 reactions and 4 genes.
The model file names no subsystems; reactions are grouped by the subsystem or pathway that their identifiers have in BiGG, VMH, KEGG or MetaCyc, so a group may be only a fragment of its pathway.

1. dTTP:alpha-D-glucose-1-phosphate thymidylyltransferase (rxn01675_c0), EC 2.7.7.24
   Glucose-1-phosphate + TTP => PPi + dTDPglucose  (cytosol)
   Genes: PCLDCI_11495

2. dTDPglucose 4,6-hydro-lyase (rxn01997_c0), EC 4.2.1.46
   dTDPglucose => H2O + dTDP-4-oxo-6-deoxy-D-glucose  (cytosol)
   Genes: PCLDCI_11485

3. dTDP-4-dehydro-6-deoxy-D-glucose 3,5-epimerase (rxn02000_c0), EC 5.1.3.13
   dTDP-4-oxo-6-deoxy-D-glucose <=> dTDP-4-oxo-L-rhamnose  (cytosol)
   Genes: PCLDCI_11480

4. dTDP-6-deoxy-L-mannose:NADP+ 4-oxidoreductase (rxn02003_c0), EC 1.1.1.133
   NADP + dTDP-rhamnose <=> NADPH + H+ + dTDP-4-oxo-L-rhamnose  (cytosol)
   Genes: PCLDCI_11490

5. ATP:D-glucose 6-phosphotransferase (rxn00216_c0), EC 2.7.1.1, 2.7.1.2
   ATP + D-Glucose => ADP + H+ + D-glucose-6-phosphate  (cytosol)

6. 1D-myo-inositol-3-phosphate lyase (isomerizing) (rxn05072_c0), EC 5.5.1.4
   D-glucose-6-phosphate => Inositol 3-phosphate  (cytosol)

Genes: PCLDCI_11480, PCLDCI_11485, PCLDCI_11495, PCLDCI_11490